alpha-Linolenic acid metabolism - Enterobacter sp. T2
KEGG pathway enz00592
Organism: Enterobacter sp. T2 (Prokaryotes > Bacteria > Enterobacteria > Enterobacter)
Projected from a reference pathway through KEGG orthologs, so not all of it need apply to this organism.
Only part of this genome's gene assignments is listed here.
Class: Metabolism > Lipid metabolism

Reactions:
* 3-Oxo-OPC8-CoA => OPC6-CoA. OPC6-CoA + Acetyl-CoA <=> CoA + 3-Oxo-OPC8-CoA (R07891, EC 2.3.1.16). Catalysed by acetyl-CoA acyltransferase: fadI (G0034_16350), fadA (G0034_22035).
* 3-Oxo-OPC6-CoA => OPC4-CoA. OPC4-CoA + Acetyl-CoA <=> CoA + 3-Oxo-OPC6-CoA (R07895, EC 2.3.1.16). Catalysed by acetyl-CoA acyltransferase: fadI, fadA.
* 3-Oxo-OPC4-CoA => (+)-7-Isojasmonic acid CoA. (+)-7-Isojasmonic acid CoA + Acetyl-CoA <=> CoA + 3-Oxo-OPC4-CoA (R07899, EC 2.3.1.16). Catalysed by acetyl-CoA acyltransferase: fadI, fadA.
* Phosphatidylcholine => (9Z,12Z,15Z)-Octadecatrienoic acid. Phosphatidylcholine + H2O <=> 1-Acyl-sn-glycero-3-phosphocholine + (9Z,12Z,15Z)-Octadecatrienoic acid (R07859, EC 3.1.1.4). Catalysed by phospholipase A1/A2: pldA (G0034_22185).
* Phosphatidylcholine => (9Z,12Z,15Z)-Octadecatrienoic acid. Phosphatidylcholine + H2O <=> 2-Acyl-sn-glycero-3-phosphocholine + (9Z,12Z,15Z)-Octadecatrienoic acid (R07860, EC 3.1.1.32). Catalysed by phospholipase A1/A2: pldA.
